Valine, leucine and isoleucine biosynthesis in [Roseburia] sp. CAG:380 (metagenomic species pangenome msp_0207)
Subsystem of Gut microbiome atlas model msp_0207, a genome-scale metabolic model of [Roseburia] sp. CAG:380 (metagenomic species pangenome msp_0207). It holds 12 reactions.
The model file names no subsystems; reactions are grouped by the subsystem or pathway that their identifiers have in BiGG, VMH, KEGG or MetaCyc, so a group may be only a fragment of its pathway.

1. rxn00735, EC 1.1.1.85
   NADH + CO2 + 2-Oxobutyrate <-> NAD + D-erythro-3-Methylmalate  (cytosol)

2. rxn02751
   H2O + Citraconate <-> D-erythro-3-Methylmalate  (cytosol)

3. 3-Carboxy-3-hydroxy-4-methylpentanoate 3-methyl-2-oxobutanoate-lyase (rxn00902), EC 2.3.3.13, 4.1.3.12
   H2O + Acetyl-CoA + 3-Methyl-2-oxobutanoate -> CoA + H+ + 2-Isopropylmalate  (cytosol)

4. 2-Isopropylmalate hydro-lyase (rxn02789), EC 4.2.1.33
   2-Isopropylmalate <-> H2O + 2-Isopropylmaleate  (cytosol)

5. 3-Isopropylmalate hydro-lyase (rxn02811), EC 4.2.1.33
   3-Isopropylmalate <-> H2O + 2-Isopropylmaleate  (cytosol)

6. (R)-2-Methylmalate hydro-lyase (rxn02749), EC 4.2.1.35
   D-Citramalate <-> H2O + Citraconate  (cytosol)

7. 3-Isopropylmalate:NAD+ oxidoreductase (rxn03062), EC 1.1.1.85
   NAD + 3-Isopropylmalate <-> NADH + H+ + 2-isopropyl-3-oxosuccinate  (cytosol)

8. (R)-2,3-Dihydroxy-3-methylbutanoate:NADP+ oxidoreductase (rxn03068), EC 1.1.1.86
   NADPH + H+ + 2-Oxo-3-hydroxyisovalerate -> NADP + 2,3-Dihydroxy-isovalerate  (cytosol)

9. 2-aceto-2-hydroxybutanoate synthase (rxn08043), EC 4.1.3.18
   Pyruvate + H+ + 2-Oxobutyrate -> CO2 + 2-Aceto-2-hydroxybutanoate  (cytosol)

10. (S)-2-Aceto-2-hydroxybutanoate:NADP+ oxidoreductase (isomerizing) (rxn03436), EC 1.1.1.86, 5.4.99.3
   2-Aceto-2-hydroxybutanoate <-> (R)-3-Hydroxy-3-methyl-2-oxopentanoate  (cytosol)

11. (R)-2,3-Dihydroxy-3-methylpentanoate:NADP+ oxidoreductase (rxn03435), EC 1.1.1.86
   NADPH + H+ + (R)-3-Hydroxy-3-methyl-2-oxopentanoate -> NADP + 2,3-Dihydroxy-3-methylvalerate  (cytosol)

12. (R)-2,3-Dihydroxy-3-methylpentanoate hydro-lyase (rxn03437), EC 4.2.1.9
   2,3-Dihydroxy-3-methylvalerate -> H2O + 3MOP  (cytosol)